KBase model GCF_000024405.1: Exchange and demand reactions
Organism: Sebaldella termitidis ATCC 33386
103 reactions.

Boundary reactions, extracellular space, leaves the system: Gly-Gln; Amylotriose; BET; Gly-Cys; Choline sulfate; D-Mannitol; L-methionine R-oxide; Sulfoacetate; hexanesulfonate; Gly-Met; Taurine; Spermidine; Maltohexaose; L-Cysteate; chromate; gly-asp-L; N-Acetyl-D-glucosamine; CELB; Gly-Phe; Ornithine; Thyminose; Isethionate; D-Methionine; Sorbitol; Hg2+; Sucrose; Maltose; Nitrite; MOPS; Ala-His; Uracil; Ursin; Cys-Gly; L-Glutamine; Ala-Gln; L-Valine; Cd2+; LACT; L-alanylglycine; Ala-Leu; BIOT; L-Methionine S-oxide; GLUM; Pb; L-Methionine; PAN; CO2; L-Arginine; Gly-Tyr; Carnitine; Galactose; ala-L-asp-L; Gly-Leu; methanesulfonate; ala-L-glu-L; Nitrate; gly-glu-L; met-L-ala-L; Xylose; Aminoethanol; L-Leucine; 4-Hydroxy-benzylalcohol; D-Ribose; gly-pro-L; Putrescine; TRHL; L-Proline; ethanesulfonate; Salicin; L-Isoleucine; Dulcose; D-Mannose; L-Lactate; XAN; Nicotinamide ribonucleotide; HYXN; L-Rhamnose; butanesulfonate; Choline; ala-L-Thr-L; gly-asn-L; D-Fructose.

Boundary reactions, extracellular space, both ways: Fe2+; Ca2+; O2; H+; Sulfate; Cl-; Mn2+; Molybdate; fe3; K+; Co2+; Phosphate; Cu2+; Zn2+; Mg; D-Glucose; NH3; Na+; H2O.

Boundary reactions, cytosol, leaves the system: Biomass; glycogen(n-1).